One subsystem of Model Exported from COBRA Toolbox (emilpaulitz/PCM), a genome-scale metabolic model of an organism or community that the file does not name: 3 reactions and 1 gene.

1. APS reductase, EC 1.8.4.9
   2 Glutathione + Adenosine 5-phosphosulfate => Adenosine 5-monophosphate + 2 H+, proton + Sulfite + Glutathione disulfide  (chloroplast)

2. ATP sulfurylase, EC 2.7.7.4
   Adenosine 5-triphosphate + Sulfate + H+, proton => Diphosphate, Pyrophosphate + Adenosine 5-phosphosulfate  (chloroplast)

3. SO3 reductase, EC 1.8.7.1
   7 H+, proton + Sulfite + 6 Reduced ferredoxin => 3 H2O, water + 6 Oxidized ferredoxin + Hydrosulfide  (chloroplast)
   Genes: LOC100821707

Subsystem: MetaCyc:assimilatory sulfate reduction II